A KEGG organism pathway
Organism: Mus caroli (Ryukyu mouse) (Eukaryotes > Animals > Mammals > Rodents) (part 2 of 15)
Derived from the reference map by orthology, which does not show that the pathway is active here.

Reaction sequence 4:
(15) Lathosterol <=> 7-Dehydrocholesterol. Lathosterol + 2 Ferrocytochrome b5 + Oxygen + 2 H+ <=> 7-Dehydrocholesterol + 2 Ferricytochrome b5 + 2 H2O (R07215, EC 1.14.19.20). Catalysed by Delta7-sterol 5-desaturase: Sc5d (110301807).
(16) 7-Dehydrocholesterol <=> Cholesterol. Cholesterol + NAD+ <=> 7-Dehydrocholesterol + NADH + H+ (R01451, EC 1.3.1.21). Catalysed by 7-dehydrocholesterol reductase: Dhcr7 (110298721). Alternatively: Cholesterol + NADP+ <=> 7-Dehydrocholesterol + NADPH + H+ (R01456, EC 1.3.1.21). Catalysed by 7-dehydrocholesterol reductase: Dhcr7.

Reaction sequence 5:
(1) Dolichyl phosphate <=> N-Acetyl-D-glucosaminyldiphosphodolichol. UDP-N-acetyl-alpha-D-glucosamine + Dolichyl phosphate <=> UMP + N-Acetyl-D-glucosaminyldiphosphodolichol (R05969, EC 2.7.8.15). Catalysed by UDP-N-acetylglucosamine--dolichyl-phosphate N-acetylglucosaminephosphotransferase: Dpagt1 (110302012).
(2) N-Acetyl-D-glucosaminyldiphosphodolichol <=> N,N'-Chitobiosyldiphosphodolichol. UDP-N-acetyl-D-glucosamine + N-Acetyl-D-glucosaminyldiphosphodolichol <=> UDP + N,N'-Chitobiosyldiphosphodolichol (R05970, EC 2.4.1.141). Catalysed by beta-1,4-N-acetylglucosaminyltransferase: Alg13 (110286973), 110291630; beta-1,4-N-acetylglucosaminyltransferase: Alg14 (110291507).
(3) N,N'-Chitobiosyldiphosphodolichol <=> (GlcNAc)2 (Man)1 (PP-Dol)1. GDP-D-mannose + N,N'-Chitobiosyldiphosphodolichol <=> GDP + G00003 (R05972, EC 2.4.1.142). Catalysed by beta-1,4-mannosyltransferase: Alg1 (110311450).
(4) (GlcNAc)2 (Man)1 (PP-Dol)1 <=> (GlcNAc)2 (Man)2 (PP-Dol)1. GDP-D-mannose + G00003 <=> GDP + G00004 (R05973, EC 2.4.1.132). Catalysed by alpha-1,3/alpha-1,6-mannosyltransferase: Alg2 (110292619).
(5) (GlcNAc)2 (Man)2 (PP-Dol)1 <=> (GlcNAc)2 (Man)3 (PP-Dol)1. GDP-D-mannose + G00004 <=> GDP + G00005 (R06238, EC 2.4.1.257). Catalysed by alpha-1,3/alpha-1,6-mannosyltransferase: Alg2.
(6) (GlcNAc)2 (Man)3 (PP-Dol)1 <=> (GlcNAc)2 (Man)4 (PP-Dol)1. G00005 + GDP-D-mannose <=> G10526 + GDP (R06127, EC 2.4.1.131). Catalysed by alpha-1,2-mannosyltransferase: Alg11 (110300496).
(7) (GlcNAc)2 (Man)4 (PP-Dol)1 <=> (GlcNAc)2 (Man)5 (PP-Dol)1. G10526 + GDP-D-mannose <=> G00006 + GDP (R06128, EC 2.4.1.131). Catalysed by alpha-1,2-mannosyltransferase: Alg11.
(8) (GlcNAc)2 (Man)5 (PP-Dol)1 <=> (GlcNAc)2 (Man)6 (PP-Dol)1. Dolichyl phosphate D-mannose + G00006 <=> Dolichyl phosphate + G10595 (R06258, EC 2.4.1.258). Catalysed by alpha-1,3-mannosyltransferase: Alg3 (110311374).
(9) (GlcNAc)2 (Man)6 (PP-Dol)1 <=> (GlcNAc)2 (Man)7 (PP-Dol)1. Dolichyl phosphate D-mannose + G10595 <=> Dolichyl phosphate + G10596 (R06259, EC 2.4.1.259). Catalysed by alpha-1,2-mannosyltransferase: Alg9 (110301973).
(10) (GlcNAc)2 (Man)7 (PP-Dol)1 <=> (GlcNAc)2 (Man)8 (PP-Dol)1. Dolichyl phosphate D-mannose + G10596 <=> Dolichyl phosphate + G10597 (R06260, EC 2.4.1.260). Catalysed by alpha-1,6-mannosyltransferase: Alg12 (110310083).
(11) (GlcNAc)2 (Man)8 (PP-Dol)1 <=> (GlcNAc)2 (Man)9 (PP-Dol)1. Dolichyl phosphate D-mannose + G10597 <=> Dolichyl phosphate + G00007 (R06261, EC 2.4.1.261). Catalysed by alpha-1,2-mannosyltransferase: Alg9.
(12) From the substrate of step 1: Dolichyl phosphate <=> Dolichyl beta-D-glucosyl phosphate. UDP-glucose + Dolichyl phosphate <=> UDP + Dolichyl beta-D-glucosyl phosphate (R01005, EC 2.4.1.117). Catalysed by dolichyl-phosphate beta-glucosyltransferase: Alg5 (110291686).
(13) Dolichyl beta-D-glucosyl phosphate + (GlcNAc)2 (Man)9 (PP-Dol)1 <=> (Glc)1 (GlcNAc)2 (Man)9 (PP-Dol)1. Dolichyl D-glucosyl phosphate + G00007 <=> Dolichyl phosphate + G10598 (R06262, EC 2.4.1.267). Catalysed by alpha-1,3-glucosyltransferase: Alg6 (110293097).
(14) (Glc)1 (GlcNAc)2 (Man)9 (PP-Dol)1 <=> (Glc)2 (GlcNAc)2 (Man)9 (PP-Dol)1. Dolichyl D-glucosyl phosphate + G10598 <=> Dolichyl phosphate + G10599 (R06263, EC 2.4.1.265). Catalysed by alpha-1,3-glucosyltransferase: Alg8 (110297924).
(15) (Glc)2 (GlcNAc)2 (Man)9 (PP-Dol)1 <=> (Glc)3 (GlcNAc)2 (Man)9 (PP-Dol)1. Dolichyl D-glucosyl phosphate + G10599 <=> Dolichyl phosphate + G00008 (R06264, EC 2.4.1.256). Catalysed by alpha-1,2-glucosyltransferase: Alg10 (110310698).

Reaction sequence 6:
(1) Acetyl-CoA + Oxaloacetate <=> Citrate. Citrate + CoA <=> Acetyl-CoA + H2O + Oxaloacetate (R00351, EC 2.3.3.1). Catalysed by citrate synthase: Cs (110302888).
(2) Citrate <=> Isocitrate. Citrate <=> cis-Aconitate + H2O (R01325, EC 4.2.1.3). Catalysed by aconitate hydratase: Aco1 (110292283), Aco2 (110310024). Then: Isocitrate <=> cis-Aconitate + H2O (R01900, EC 4.2.1.3). Catalysed by aconitate hydratase: Aco1, Aco2. Alternatively: Citrate <=> Isocitrate (R01324, EC 4.2.1.3). Catalysed by aconitate hydratase: Aco1, Aco2.
(3) Isocitrate <=> 2-Oxoglutarate. Isocitrate + NADP+ <=> Oxalosuccinate + NADPH + H+ (R01899, EC 1.1.1.42). Catalysed by isocitrate dehydrogenase: 110284994, Idh1 (110295345), Idh2 (110297563). Then: Oxalosuccinate <=> 2-Oxoglutarate + CO2 (R00268, EC 1.1.1.42). Catalysed by isocitrate dehydrogenase: 110284994, Idh1, Idh2. Alternatively: Isocitrate + NADP+ <=> 2-Oxoglutarate + CO2 + NADPH + H+ (R00267, EC 1.1.1.42). Catalysed by isocitrate dehydrogenase: 110284994, Idh1, Idh2. Alternatively: Isocitrate + NAD+ <=> 2-Oxoglutarate + CO2 + NADH + H+ (R00709, EC 1.1.1.41). Catalysed by isocitrate dehydrogenase (NAD+): Idh3g (110286607), 110297767, Idh3a (110301150), Idh3b (110310423).
(4) 2-Oxoglutarate + Enzyme N6-(lipoyl)lysine => [Dihydrolipoyllysine-residue succinyltransferase] S-succinyldihydrolipoyllysine. 2-Oxoglutarate + Thiamin diphosphate <=> 3-Carboxy-1-hydroxypropyl-ThPP + CO2 (R00621, EC 1.2.4.2). Catalysed by 2-oxoglutarate dehydrogenase E1 component: Ogdh (110305771), Ogdhl (110309037). Then: 3-Carboxy-1-hydroxypropyl-ThPP + Enzyme N6-(lipoyl)lysine <=> [Dihydrolipoyllysine-residue succinyltransferase] S-succinyldihydrolipoyllysine + Thiamin diphosphate (R03316, EC 1.2.4.2). Catalysed by 2-oxoglutarate dehydrogenase E1 component: Ogdh, Ogdhl. Alternatively: 2-Oxoglutarate + Enzyme N6-(lipoyl)lysine <=> [Dihydrolipoyllysine-residue succinyltransferase] S-succinyldihydrolipoyllysine + CO2 (R01700, EC 1.2.4.2). Catalysed by 2-oxoglutarate dehydrogenase E1 component: Ogdh, Ogdhl.
(5) [Dihydrolipoyllysine-residue succinyltransferase] S-succinyldihydrolipoyllysine => Succinyl-CoA + Enzyme N6-(dihydrolipoyl)lysine. Succinyl-CoA + Enzyme N6-(dihydrolipoyl)lysine <=> CoA + [Dihydrolipoyllysine-residue succinyltransferase] S-succinyldihydrolipoyllysine (R02570, EC 2.3.1.61). Catalysed by 2-oxoglutarate dehydrogenase E2 component (dihydrolipoamide succinyltransferase): Dlst (110306416).
(6) Enzyme N6-(dihydrolipoyl)lysine <=> Enzyme N6-(lipoyl)lysine. Enzyme N6-(dihydrolipoyl)lysine + NAD+ <=> Enzyme N6-(lipoyl)lysine + NADH + H+ (R07618, EC 1.8.1.4). Catalysed by dihydrolipoyl dehydrogenase: Dld (110306906).
(7) Succinyl-CoA <=> Succinate. GTP + Succinate + CoA <=> GDP + Orthophosphate + Succinyl-CoA (R00432, EC 6.2.1.4). Catalysed by succinyl-CoA synthetase alpha subunit: Suclg1 (110295662); succinyl-CoA synthetase beta subunit: Suclg2 (110296292), Sucla2 (110309505). Alternatively: ITP + Succinate + CoA <=> IDP + Orthophosphate + Succinyl-CoA (R00727, EC 6.2.1.4). Catalysed by succinyl-CoA synthetase alpha subunit: Suclg1; succinyl-CoA synthetase beta subunit: Suclg2, Sucla2.
(8) Succinate <=> Fumarate. Quinone + Succinate <=> Hydroquinone + Fumarate (R02164, EC 1.3.5.1). Catalysed by succinate dehydrogenase (ubiquinone) flavoprotein subunit: Sdha (110307604); succinate dehydrogenase (ubiquinone) iron-sulfur subunit: Sdhb (110293052); succinate dehydrogenase (ubiquinone) cytochrome b560 subunit: Sdhc (110293546); succinate dehydrogenase (ubiquinone) membrane anchor subunit: Sdhd (110302243).
(9) Fumarate <=> (S)-Malate. (S)-Malate <=> Fumarate + H2O (R01082, EC 4.2.1.2). Catalysed by fumarate hydratase, class II: Fh (110290800).
(10) (S)-Malate <=> Oxaloacetate. (S)-Malate + NAD+ <=> Oxaloacetate + NADH + H+ (R00342, EC 1.1.1.37). Catalysed by malate dehydrogenase: Mdh1 (110304226); malate dehydrogenase: Mdh2 (110294957).

Reaction sequence 7:
(1) beta-D-Glucose 6-phosphate <=> D-Glucono-1,5-lactone 6-phosphate. beta-D-Glucose 6-phosphate + NADP+ <=> D-Glucono-1,5-lactone 6-phosphate + NADPH + H+ (R02736, EC 1.1.1.363, 1.1.1.49). Catalysed by glucose-6-phosphate 1-dehydrogenase: G6pd (110287186), 110294683; hexose-6-phosphate dehydrogenase: H6pd (110292201). Alternatively: beta-D-Glucose 6-phosphate + NAD+ <=> D-Glucono-1,5-lactone 6-phosphate + NADH + H+ (R10907, EC 1.1.1.363). Catalysed by glucose-6-phosphate 1-dehydrogenase: G6pd, 110294683.
(2) D-Glucono-1,5-lactone 6-phosphate <=> 6-Phospho-D-gluconate. D-Glucono-1,5-lactone 6-phosphate + H2O <=> 6-Phospho-D-gluconate (R02035, EC 3.1.1.31). Catalysed by 6-phosphogluconolactonase: Pgls (110299955); hexose-6-phosphate dehydrogenase: H6pd.
(3) 6-Phospho-D-gluconate <=> D-Ribulose 5-phosphate. 6-Phospho-D-gluconate + NADP+ <=> D-Ribulose 5-phosphate + CO2 + NADPH + H+ (R01528, EC 1.1.1.44). Catalysed by 6-phosphogluconate dehydrogenase: Pgd (110293709). Alternatively: 6-Phospho-D-gluconate + NAD+ <=> D-Ribulose 5-phosphate + CO2 + NADH + H+ (R10221, EC 1.1.1.343). Catalysed by 6-phosphogluconate dehydrogenase: Pgd.
(4) D-Ribulose 5-phosphate <=> D-Xylulose 5-phosphate (R01529, EC 5.1.3.1). Catalysed by ribulose-phosphate 3-epimerase: Rpe (110308295).
(5) From the product of step 3: D-Ribulose 5-phosphate <=> D-Ribose 5-phosphate. D-Ribose 5-phosphate <=> D-Ribulose 5-phosphate (R01056, EC 5.3.1.6). Catalysed by ribose 5-phosphate isomerase A: Rpia (110296523).
(6) D-Ribose 5-phosphate + D-Xylulose 5-phosphate <=> Sedoheptulose 7-phosphate + D-Glyceraldehyde 3-phosphate. Sedoheptulose 7-phosphate + D-Glyceraldehyde 3-phosphate <=> D-Ribose 5-phosphate + D-Xylulose 5-phosphate (R01641, EC 2.2.1.1). Catalysed by transketolase: Tktl1 (110286829), Tktl2 (110300788), Tkt (110309023).
(7) Sedoheptulose 7-phosphate + D-Glyceraldehyde 3-phosphate <=> D-Erythrose 4-phosphate + D-Fructose 6-phosphate (R08575, EC 2.2.1.2). Catalysed by transaldolase: Taldo1 (110298098).
(8) D-Erythrose 4-phosphate + D-Xylulose 5-phosphate <=> D-Fructose 6-phosphate + D-Glyceraldehyde 3-phosphate. D-Fructose 6-phosphate + D-Glyceraldehyde 3-phosphate <=> D-Erythrose 4-phosphate + D-Xylulose 5-phosphate (R01067, EC 2.2.1.1). Catalysed by transketolase: Tktl1, Tktl2, Tkt.
(9) D-Fructose 6-phosphate <=> alpha-D-Glucose 6-phosphate. alpha-D-Glucose 6-phosphate <=> D-Fructose 6-phosphate (R13199, EC 5.3.1.9). Catalysed by glucose-6-phosphate isomerase: Gpi (110297801).
(10) alpha-D-Glucose 6-phosphate <=> beta-D-Glucose 6-phosphate (R02739, EC 5.3.1.9). Catalysed by glucose-6-phosphate isomerase: Gpi.

Reaction sequence 8:
(1) alpha-D-Glucose <=> alpha-D-Glucose 6-phosphate. ATP + alpha-D-Glucose <=> ADP + alpha-D-Glucose 6-phosphate (R01786, EC 2.7.1.1, 2.7.1.2). Catalysed by hexokinase: Hk2 (110296267), Hk1 (110302692), Hkdc1 (110303354), Hk3 (110307543); glucokinase: Gck (110305090). Alternatively: alpha-D-Glucose + ADP <=> alpha-D-Glucose 6-phosphate + AMP (R09085, EC 2.7.1.147). Catalysed by ADP-dependent glucokinase: Adpgk (110301455).
(2) alpha-D-Glucose 6-phosphate <=> D-Fructose 6-phosphate. Reaction R13199 (Gpi), as in step 9 of reaction sequence 7.
(3) D-Fructose 6-phosphate <=> D-Fructose 1,6-bisphosphate. ATP + D-Fructose 6-phosphate <=> ADP + D-Fructose 1,6-bisphosphate (R00756, EC 2.7.1.11). Catalysed by 6-phosphofructokinase 1: Pfkl (110302996), Pfkp (110307877), Pfkm (110310722).
(4) D-Fructose 1,6-bisphosphate <=> Glycerone phosphate + D-Glyceraldehyde 3-phosphate (R01068, EC 4.1.2.13). Catalysed by fructose-bisphosphate aldolase, class I: Aldob (110293667), Aldoa (110297664), Aldoc (110304824).
(5) Glycerone phosphate <=> D-Glyceraldehyde 3-phosphate. D-Glyceraldehyde 3-phosphate <=> Glycerone phosphate (R01015, EC 5.3.1.1). Catalysed by triosephosphate isomerase (TIM): Tpi1 (110295997).
(6) D-Glyceraldehyde 3-phosphate <=> 3-Phospho-D-glyceroyl phosphate. D-Glyceraldehyde 3-phosphate + Orthophosphate + NAD+ <=> 3-Phospho-D-glyceroyl phosphate + NADH + H+ (R01061, EC 1.2.1.12). Catalysed by glyceraldehyde 3-phosphate dehydrogenase (phosphorylating): 110290914, 110292590, 110296273, 110299804; glyceraldehyde-3-phosphate dehydrogenase (phosphorylating), spermatogenic: Gapdhs (110297459).
(7) 3-Phospho-D-glyceroyl phosphate <=> 3-Phospho-D-glycerate. ATP + 3-Phospho-D-glycerate <=> ADP + 3-Phospho-D-glyceroyl phosphate (R01512, EC 2.7.2.3). Catalysed by phosphoglycerate kinase: 110284057, Pgk1 (110286332), 110291067.
(8) 3-Phospho-D-glycerate <=> 2-Phospho-D-glycerate. 2-Phospho-D-glycerate <=> 3-Phospho-D-glycerate (R01518, EC 5.4.2.11). Catalysed by 2,3-bisphosphoglycerate-dependent phosphoglycerate mutase: Pgam1 (110285594), Pgam2 (110305623); bisphosphoglycerate/phosphoglycerate mutase: Bpgm (110296243).
(9) 2-Phospho-D-glycerate <=> Phosphoenolpyruvate. 2-Phospho-D-glycerate <=> Phosphoenolpyruvate + H2O (R00658, EC 4.2.1.11). Catalysed by enolase 1/2/3: Eno1 (110292258), Eno2 (110296282), Eno3 (110305572); enolase 4: Eno4 (110285471).
(10) Phosphoenolpyruvate <=> Pyruvate. ATP + Pyruvate <=> ADP + Phosphoenolpyruvate (R00200, EC 2.7.1.40). Catalysed by pyruvate kinase: Pkm (110301002); pyruvate kinase isozymes R/L: Pklr (110290727).

Reaction sequence 9:
(1) Dolichyl phosphate D-mannose + [Protein]-L-serine <=> (Man)1 (Ser/Thr)1. Dolichyl phosphate D-mannose + [Protein]-L-serine <=> Dolichyl phosphate + G13027 (R07620, EC 2.4.1.109). Catalysed by dolichyl-phosphate-mannose-protein mannosyltransferase: Pomt2 (110307413), Pomt1 (110310078).
(2) (Man)1 (Ser/Thr)1 <=> (GlcNAc)1 (Man)1 (Ser/Thr)1. UDP-N-acetyl-D-glucosamine + G13027 <=> UDP + G13087 (R11407, EC 2.4.1.312). Catalysed by protein O-mannose beta-1,4-N-acetylglucosaminyltransferase: Pomgnt2 (110301603).
(3) (GlcNAc)1 (Man)1 (Ser/Thr)1 <=> O-mannose core M3. G13087 + UDP-N-acetyl-D-galactosamine <=> O-mannose core M3 + UDP (R12292, EC 2.4.1.313). Catalysed by beta-1,3-N-acetylgalactosaminyltransferase 2: B3galnt2 (110307761).
(4) O-mannose core M3 <=> Phospho-core M3. O-mannose core M3 + ATP <=> Phospho-core M3 + ADP (R12293, EC 2.7.1.183). Catalysed by glycoprotein-mannosyl O6-kinase: Pomk (110299993).
(5) New starting compound: CTP + D-Ribitol 5-phosphate <=> CDP-ribitol. CTP + D-Ribitol 5-phosphate <=> Diphosphate + CDP-ribitol (R02921, EC 2.7.7.40). Catalysed by D-ribitol-5-phosphate cytidylyltransferase: Crppa (110306937).
(6) CDP-ribitol + Phospho-core M3 <=> (GalNAc)1 (GlcNAc)1 (Man)1 (Rib-ol)1 (P)2 (Ser/Thr)1. Phospho-core M3 + CDP-ribitol <=> G13093 + CMP (R12294, EC 2.7.8.-). Catalysed by fukutin: Fktn (110292868).
(7) (GalNAc)1 (GlcNAc)1 (Man)1 (Rib-ol)1 (P)2 (Ser/Thr)1 <=> (GalNAc)1 (GlcNAc)1 (Man)1 (Rib-ol)2 (P)3 (Ser/Thr)1. G13093 + CDP-ribitol <=> G13094 + CMP (R12295, EC 2.7.8.-). Catalysed by fukutin-related protein: Fkrp (110297288).
(8) (GalNAc)1 (GlcNAc)1 (Man)1 (Rib-ol)2 (P)3 (Ser/Thr)1 <=> (GalNAc)1 (GlcNAc)1 (Man)1 (Rib-ol)2 (Xyl)1 (P)3 (Ser/Thr)1. UDP-D-xylose + G13094 <=> UDP + G13095 (R12244, EC 2.4.2.61). Catalysed by alpha-dystroglycan beta1,4-xylosyltransferase: Rxylt1 (110303339).
(9) (GalNAc)1 (GlcNAc)1 (Man)1 (Rib-ol)2 (Xyl)1 (P)3 (Ser/Thr)1 <=> (GalNAc)1 (GlcA)1 (GlcNAc)1 (Man)1 (Rib-ol)2 (Xyl)1 (P)3 (Ser/Thr)1. G13095 + UDP-D-glucuronate <=> G13096 + UDP (R12296, EC 2.4.1.-). Catalysed by beta-1,4-glucuronyltransferase 1: B4gat1 (110285649).
(10) (GalNAc)1 (GlcA)1 (GlcNAc)1 (Man)1 (Rib-ol)2 (Xyl)1 (P)3 (Ser/Thr)1 <=> (GalNAc)1 (GlcA)1 (GlcNAc)1 (Man)1 (Rib-ol)2 (Xyl)2 (P)3 (Ser/Thr)1. G13096 + UDP-D-xylose <=> G13097 + UDP (R12297, EC 2.4.2.-). Catalysed by glycosyltransferase-like protein LARGE: Large2 (110289267), Large1 (110300024).
(11) (GalNAc)1 (GlcA)1 (GlcNAc)1 (Man)1 (Rib-ol)2 (Xyl)2 (P)3 (Ser/Thr)1 <=> (GalNAc)1 (GlcA)2 (GlcNAc)1 (Man)1 (Rib-ol)2 (Xyl)2 (P)3 (Ser/Thr)1. G13097 + UDP-D-glucuronate <=> G13098 + UDP (R12298, EC 2.4.1.-). Catalysed by glycosyltransferase-like protein LARGE: Large2, Large1.

Reaction sequence 10 (genes listed for only part of it):
(1) 5-Phospho-alpha-D-ribose 1-diphosphate + L-Glutamine <=> 5-Phosphoribosylamine. 5-Phosphoribosylamine + Diphosphate + L-Glutamate <=> L-Glutamine + 5-Phospho-alpha-D-ribose 1-diphosphate + H2O (R01072, EC 2.4.2.14). Catalysed by amidophosphoribosyltransferase: Ppat (110293931).
(2) 5-Phosphoribosylamine <=> 5'-Phosphoribosylglycinamide. ATP + 5-Phosphoribosylamine + Glycine <=> ADP + Orthophosphate + 5'-Phosphoribosylglycinamide (R04144, EC 6.3.4.13). Catalysed by phosphoribosylamine--glycine ligase / phosphoribosylglycinamide formyltransferase / phosphoribosylformylglycinamidine cyclo-ligase: Gart (110311510).
(3) 5'-Phosphoribosylglycinamide <=> 5'-Phosphoribosyl-N-formylglycinamide. 10-Formyltetrahydrofolate + 5'-Phosphoribosylglycinamide <=> Tetrahydrofolate + 5'-Phosphoribosyl-N-formylglycinamide (R04325, EC 2.1.2.2). Catalysed by phosphoribosylamine--glycine ligase / phosphoribosylglycinamide formyltransferase / phosphoribosylformylglycinamidine cyclo-ligase: Gart.
(4) 5'-Phosphoribosyl-N-formylglycinamide <=> 2-(Formamido)-N1-(5'-phosphoribosyl)acetamidine. ATP + 5'-Phosphoribosyl-N-formylglycinamide + L-Glutamine + H2O <=> ADP + Orthophosphate + 2-(Formamido)-N1-(5'-phosphoribosyl)acetamidine + L-Glutamate (R04463, EC 6.3.5.3). Catalysed by phosphoribosylformylglycinamidine synthase: Pfas (110306053).
(5) 2-(Formamido)-N1-(5'-phosphoribosyl)acetamidine <=> Aminoimidazole ribotide. ATP + 2-(Formamido)-N1-(5'-phosphoribosyl)acetamidine <=> ADP + Orthophosphate + Aminoimidazole ribotide (R04208, EC 6.3.3.1). Catalysed by phosphoribosylamine--glycine ligase / phosphoribosylglycinamide formyltransferase / phosphoribosylformylglycinamidine cyclo-ligase: Gart.
(6) Aminoimidazole ribotide <=> 5-Carboxyamino-1-(5-phospho-D-ribosyl)imidazole. Reaction R07404. No gene is listed for this step.
(7) 5-Carboxyamino-1-(5-phospho-D-ribosyl)imidazole <=> 1-(5-Phospho-D-ribosyl)-5-amino-4-imidazolecarboxylate. Reaction R07405. No gene is listed for this step.
Alternative to steps 6-7: Aminoimidazole ribotide <=> 1-(5-Phospho-D-ribosyl)-5-amino-4-imidazolecarboxylate. 1-(5-Phospho-D-ribosyl)-5-amino-4-imidazolecarboxylate <=> Aminoimidazole ribotide + CO2 (R04209, EC 4.1.1.21). Catalysed by phosphoribosylaminoimidazole carboxylase / phosphoribosylaminoimidazole-succinocarboxamide synthase: Paics (110293933).
(8) 1-(5-Phospho-D-ribosyl)-5-amino-4-imidazolecarboxylate <=> 1-(5'-Phosphoribosyl)-5-amino-4-(N-succinocarboxamide)-imidazole. ATP + 1-(5-Phospho-D-ribosyl)-5-amino-4-imidazolecarboxylate + L-Aspartate <=> ADP + Orthophosphate + 1-(5'-Phosphoribosyl)-5-amino-4-(N-succinocarboxamide)-imidazole (R04591, EC 6.3.2.6). Catalysed by phosphoribosylaminoimidazole carboxylase / phosphoribosylaminoimidazole-succinocarboxamide synthase: Paics.
(9) 1-(5'-Phosphoribosyl)-5-amino-4-(N-succinocarboxamide)-imidazole <=> 1-(5'-Phosphoribosyl)-5-amino-4-imidazolecarboxamide. 1-(5'-Phosphoribosyl)-5-amino-4-(N-succinocarboxamide)-imidazole <=> Fumarate + 1-(5'-Phosphoribosyl)-5-amino-4-imidazolecarboxamide (R04559, EC 4.3.2.2). Catalysed by adenylosuccinate lyase: Adsl (110310178).
(10) 1-(5'-Phosphoribosyl)-5-amino-4-imidazolecarboxamide <=> 1-(5'-Phosphoribosyl)-5-formamido-4-imidazolecarboxamide. 10-Formyltetrahydrofolate + 1-(5'-Phosphoribosyl)-5-amino-4-imidazolecarboxamide <=> Tetrahydrofolate + 1-(5'-Phosphoribosyl)-5-formamido-4-imidazolecarboxamide (R04560, EC 2.1.2.3). Catalysed by phosphoribosylaminoimidazolecarboxamide formyltransferase / IMP cyclohydrolase: Atic (110291055).
(11) 1-(5'-Phosphoribosyl)-5-formamido-4-imidazolecarboxamide <=> IMP. IMP + H2O <=> 1-(5'-Phosphoribosyl)-5-formamido-4-imidazolecarboxamide (R01127, EC 3.5.4.10). Catalysed by phosphoribosylaminoimidazolecarboxamide formyltransferase / IMP cyclohydrolase: Atic.

Reaction sequence 11:
(1) L-Lysine <=> N6-(L-1,3-Dicarboxypropyl)-L-lysine. N6-(L-1,3-Dicarboxypropyl)-L-lysine + NADP+ + H2O <=> L-Lysine + 2-Oxoglutarate + NADPH + H+ (R00716, EC 1.5.1.8). Catalysed by alpha-aminoadipic semialdehyde synthase: Aass (110296036).
(2) N6-(L-1,3-Dicarboxypropyl)-L-lysine <=> L-2-Aminoadipate 6-semialdehyde. N6-(L-1,3-Dicarboxypropyl)-L-lysine + NAD+ + H2O <=> L-Glutamate + L-2-Aminoadipate 6-semialdehyde + NADH + H+ (R02313, EC 1.5.1.9). Catalysed by alpha-aminoadipic semialdehyde synthase: Aass.
(3) L-2-Aminoadipate 6-semialdehyde <=> L-2-Aminoadipate. L-2-Aminoadipate 6-semialdehyde + NAD+ + H2O <=> L-2-Aminoadipate + NADH + H+ (R03102, EC 1.2.1.31). Catalysed by aldehyde dehydrogenase family 7 member A1: Aldh7a1 (110285158). Alternatively: L-2-Aminoadipate 6-semialdehyde + NADP+ + H2O <=> L-2-Aminoadipate + NADPH + H+ (R03103, EC 1.2.1.31). Catalysed by aldehyde dehydrogenase family 7 member A1: Aldh7a1.
(4) L-2-Aminoadipate <=> 2-Oxoadipate. L-2-Aminoadipate + 2-Oxoglutarate <=> 2-Oxoadipate + L-Glutamate (R01939, EC 2.6.1.39). Catalysed by kynurenine/2-aminoadipate aminotransferase: Aadat (110299840).
(5) 2-Oxoadipate + Enzyme N6-(lipoyl)lysine => [Dihydrolipoyllysine-residue succinyltransferase] S-glutaryldihydrolipoyllysine. 2-Oxoadipate + Enzyme N6-(lipoyl)lysine <=> [Dihydrolipoyllysine-residue succinyltransferase] S-glutaryldihydrolipoyllysine + CO2 (R01940, EC 1.2.4.-). Catalysed by 2-oxoadipate dehydrogenase E1 component: Dhtkd1 (110283664). Alternatively: 2-Oxoadipate + Thiamin diphosphate <=> 4-Carboxy-1-hydroxybutyryl-ThPP + CO2 (R13166, EC 1.2.4.-). Catalysed by 2-oxoadipate dehydrogenase E1 component: Dhtkd1. Then: 4-Carboxy-1-hydroxybutyryl-ThPP + Enzyme N6-(lipoyl)lysine <=> [Dihydrolipoyllysine-residue succinyltransferase] S-glutaryldihydrolipoyllysine + Thiamin diphosphate (R13167, EC 1.2.4.-). Catalysed by 2-oxoadipate dehydrogenase E1 component: Dhtkd1.
(6) [Dihydrolipoyllysine-residue succinyltransferase] S-glutaryldihydrolipoyllysine => Glutaryl-CoA. Glutaryl-CoA + Enzyme N6-(dihydrolipoyl)lysine <=> CoA + [Dihydrolipoyllysine-residue succinyltransferase] S-glutaryldihydrolipoyllysine (R02571, EC 2.3.1.61). Catalysed by 2-oxoglutarate dehydrogenase E2 component (dihydrolipoamide succinyltransferase): Dlst.
Alternative to steps 5-6: 2-Oxoadipate <=> Glutaryl-CoA. 2-Oxoadipate + CoA + NAD+ <=> Glutaryl-CoA + CO2 + NADH + H+ (R01933, EC 1.2.1.-). Catalysed by dihydrolipoyl dehydrogenase: Dld; 2-oxoglutarate dehydrogenase E2 component (dihydrolipoamide succinyltransferase): Dlst; 2-oxoadipate dehydrogenase E1 component: Dhtkd1.
(7) New starting compound: Enzyme N6-(dihydrolipoyl)lysine <=> Enzyme N6-(lipoyl)lysine. Reaction R07618 (Dld), as in step 6 of reaction sequence 6.
(8) From the product of step 6: Glutaryl-CoA <=> Crotonoyl-CoA. Glutaryl-CoA + Electron-transferring flavoprotein <=> Crotonoyl-CoA + Reduced electron-transferring flavoprotein + CO2 (R02488, EC 1.3.8.6). Catalysed by glutaryl-CoA dehydrogenase: Gcdh (110299716).
(9) Crotonoyl-CoA <=> (S)-3-Hydroxybutanoyl-CoA. Reaction R03026 (Echs1, Ehhadh, Hadha), as in step 26 of reaction sequence 2.
(10) (S)-3-Hydroxybutanoyl-CoA <=> Acetoacetyl-CoA. Reaction R01975 (Hadh, Ehhadh), as in step 27 of reaction sequence 2.

Reaction sequence 12 (genes listed for only part of it):
(1) L-Methionine <=> S-Adenosyl-L-methionine. Orthophosphate + Diphosphate + S-Adenosyl-L-methionine <=> ATP + L-Methionine + H2O (R00177, EC 2.5.1.6). Catalysed by S-adenosylmethionine synthetase: Mat2a (110296077), Mat2b (110304835), Mat1a (110309359).
(2) S-Adenosyl-L-methionine <=> S-Adenosylmethioninamine. S-Adenosyl-L-methionine + H+ <=> S-Adenosylmethioninamine + CO2 (R00178, EC 4.1.1.50). Catalysed by S-adenosylmethionine decarboxylase: 110290056, Amd1 (110303517), 110305903.
(3) S-Adenosylmethioninamine <=> 5'-Methylthioadenosine. S-Adenosylmethioninamine + Putrescine <=> 5'-Methylthioadenosine + Spermidine (R01920, EC 2.5.1.16). Catalysed by spermidine synthase: Srm (110292778).
(4) 5'-Methylthioadenosine <=> 5-Methylthio-D-ribose. Reaction R01401. No gene is listed for this step.
(5) 5-Methylthio-D-ribose <=> S-Methyl-5-thio-D-ribose 1-phosphate. Reaction R04143. No gene is listed for this step.
Alternative to steps 4-5: 5'-Methylthioadenosine <=> S-Methyl-5-thio-D-ribose 1-phosphate. 5'-Methylthioadenosine + Orthophosphate <=> Adenine + S-Methyl-5-thio-D-ribose 1-phosphate (R01402, EC 2.4.2.28). Catalysed by 5'-methylthioadenosine phosphorylase: Mtap (110292519); purine-nucleoside/S-methyl-5'-thioadenosine phosphorylase / adenosine deaminase: Lacc1 (110309665).
(6) S-Methyl-5-thio-D-ribose 1-phosphate <=> S-Methyl-5-thio-D-ribulose 1-phosphate (R04420, EC 5.3.1.23). Catalysed by methylthioribose-1-phosphate isomerase: Mri1 (110300259).
(7) S-Methyl-5-thio-D-ribulose 1-phosphate <=> 2,3-Diketo-5-methylthiopentyl-1-phosphate. S-Methyl-5-thio-D-ribulose 1-phosphate <=> 2,3-Diketo-5-methylthiopentyl-1-phosphate + H2O (R07392, EC 4.2.1.109). Catalysed by methylthioribulose-1-phosphate dehydratase: Apip (110285590).
(8) 2,3-Diketo-5-methylthiopentyl-1-phosphate <=> 2-Hydroxy-3-keto-5-methylthiopentenyl-1-phosphate. Reaction R07393. No gene is listed for this step.
(9) 2-Hydroxy-3-keto-5-methylthiopentenyl-1-phosphate <=> 1,2-Dihydroxy-5-(methylthio)pent-1-en-3-one. Reaction R07394. No gene is listed for this step.
Alternative to steps 8-9: 2,3-Diketo-5-methylthiopentyl-1-phosphate <=> 1,2-Dihydroxy-5-(methylthio)pent-1-en-3-one. 2,3-Diketo-5-methylthiopentyl-1-phosphate + H2O <=> 1,2-Dihydroxy-5-(methylthio)pent-1-en-3-one + Orthophosphate (R07395, EC 3.1.3.77). Catalysed by enolase-phosphatase E1: Enoph1 (110294022).
(10) 1,2-Dihydroxy-5-(methylthio)pent-1-en-3-one <=> 4-Methylthio-2-oxobutanoic acid. 1,2-Dihydroxy-5-(methylthio)pent-1-en-3-one + Oxygen <=> 4-Methylthio-2-oxobutanoic acid + Formate (R07364, EC 1.13.11.54). Catalysed by 1,2-dihydroxy-3-keto-5-methylthiopentene dioxygenase: Adi1 (110306896).
(11) 4-Methylthio-2-oxobutanoic acid <=> L-Methionine. 4-Methylthio-2-oxobutanoic acid + L-Glutamate <=> L-Methionine + 2-Oxoglutarate (R07396, EC 2.6.1.5). Catalysed by tyrosine aminotransferase: Tat (110299765).

Reaction sequence 13:
(1) L-Leucine <=> 4-Methyl-2-oxopentanoate. L-Leucine + 2-Oxoglutarate <=> 4-Methyl-2-oxopentanoate + L-Glutamate (R01090, EC 2.6.1.42). Catalysed by branched-chain amino acid aminotransferase: Bcat1 (110296262), Bcat2 (110297614).

Name of this pathway: Metabolic pathways - Mus caroli (Ryukyu mouse)
KEGG pathway mcal01100
